Lipopolysaccharide biosynthesis in Verrucomicrobia bacterium CIM:MAG 792 1 (metagenomic species pangenome msp_1182)
Subsystem of Gut microbiome atlas model msp_1182, a genome-scale metabolic model of Verrucomicrobia bacterium CIM:MAG 792 1 (metagenomic species pangenome msp_1182). It holds 14 reactions.
The model file names no subsystems; reactions are grouped by the subsystem or pathway that their identifiers have in BiGG, VMH, KEGG or MetaCyc, so a group may be only a fragment of its pathway.

reaction | equation | compartment | EC | gene rule | PMID
rxn02331: 2-Dehydro-3-deoxy-D-octonate-8-phosphate | H2O + Phosphoenolpyruvate + D-Arabinose5-phosphate -> Phosphate + H+ + 3-Deoxy-D-manno-octulosonate8-phosphate | cytosol | 2.5.1.55, 4.1.2.16 | - | -
rxn02405: CTP:3-deoxy-D-manno-octulosonate cytidylyltransferase | CTP + KDO -> PPi + CMP-KDO | cytosol | 2.7.7.38 | - | -
rxn03182: 3-deoxy-D-manno-octulosonic acid transferase | CMP-KDO + Lipid IV(A) <-> CMP + KDO-lipid IV(A) | cytosol | 2.-.-.- | - | -
rxn03439: 3-deoxy-D-manno-octulosonic acid transferase | CMP-KDO + KDO-lipid IV(A) <-> CMP + kdo2-lipid iva | cytosol | 2.-.-.- | - | -
rxn06865: Endotoxin Synthesis (lauroyl transferase) | kdo2-lipid iva + Dodecanoyl-ACP -> Lauroyl-KDO2-lipid IV(A) + ACP | cytosol | 2.3.1.- | - | -
rxn03917: sedoheptulose 7-phosphate isomerase | Sedoheptulose7-phosphate <-> D-Glycero-D-manno-heptose7-phosphate | cytosol | 5.-.-.- | - | -
rxn03918: D-glycero-D-manno-heptose 7-phosphate kinase | ATP + D-Glycero-D-manno-heptose7-phosphate -> ADP + D-Glycero-D-manno-heptose1-7-bisphosphate | cytosol | 2.7.-.-, 2.7.1.- | - | -
rxn03919: D-glycero-D-manno-heptose 1,7-bisphosphate phosphatase | H2O + D-Glycero-D-manno-heptose1-7-bisphosphate -> Phosphate + H+ + D-Glycero-D-manno-heptose1-phosphate | cytosol | 3.1.-.- | - | -
rxn03916: D-glycero-D-manno-hepose 1-phosphate adenyltransferase | ATP + D-Glycero-D-manno-heptose1-phosphate <-> PPi + ADP-D-glycero-D-manno-heptose | cytosol | 2.7.-.-, 2.7.7.- | - | -
rxn06729: (R)-3-Hydroxytetradecanoly-[acyl-carrier-protein]:UDP-N-acetyl- | UDP-N-acetylglucosamine + HMA -> UDP-3-O-(beta-hydroxymyristoyl)-N-acetylglucosamine + ACP | cytosol | 2.3.1.129 | - | -
rxn03146: UDP-3-O-acetylglucosamine deacetylase | H2O + UDP-3-O-(beta-hydroxymyristoyl)-N-acetylglucosamine -> Acetate + UDP-3-O-(beta-hydroxymyristoyl)-D-glucosamine | cytosol | 3.5.1.- | - | -
rxn06723: UDP-3-O-(3-hydroxymyristoyl)glucosamine acyltransferase | UDP-3-O-(beta-hydroxymyristoyl)-D-glucosamine + HMA -> H+ + UDP-2,3-bis(3-hydroxytetradecanoyl)glucosamine + ACP | cytosol | 2.3.1.- | - | -
rxn03159: UDP-2,3-bis(3-hydroxytetradecanoyl)-beta-D-glucosamine:2,3-bis-(3- | UDP-2,3-bis(3-hydroxytetradecanoyl)glucosamine + Lipid X <-> UDP + Lipid A disaccharide | cytosol | 2.4.1.182 | - | -
rxn03181: ATP:2,3,2',3'-tetrakis(3-hydroxytetradecanoyl)-D-glucosaminyl-beta- | ATP + Lipid A disaccharide -> ADP + Lipid IV(A) | cytosol | 2.7.1.130 | - | -